ammonia assimilation cycle II in an organism or community that the file does not name
Subsystem of Rectum.out.p_ctg.gfa.seq.fa.len.circular.fa.137 (ParkinsonLab/ChickenGIT_modeling), a genome-scale metabolic model of an organism or community that the file does not name. It holds 3 reactions and 1 gene.

1. L-Glutamate:ammonia ligase (ADP-forming), EC 6.3.1.2
   ATP + NH3 + L-Glutamate => ADP + Phosphate + H+ + L-Glutamine  (cytosol)
   Genes: Rectum_out_p_ctg_gfa_seq_fa_len_circular_1194489_1195787

2. glutamine synthetase, putative, EC 6.3.1.2
   ATP + NH3 + Undecaprenyl-diphospho-N-acetylmuramoyl-(N-acetylglucosamine)-L-alanyl-D-glutamyl-L-lysyl-D-alanyl-D-alanine => ADP + Phosphate + H+ + Undecaprenyl-diphospho-N-acetylmuramoyl-(N-acetylglucosamine)-L-alanyl-D-glutaminyl-L-lysyl-D-alanyl-D-alanine  (cytosol)
   Genes: Rectum_out_p_ctg_gfa_seq_fa_len_circular_1194489_1195787

3. glutamine synthetase, putative, EC 6.3.1.2
   ATP + NH3 + Undecaprenyl-diphospho-N-acetylmuramoyl--N-acetylglucosamine-L-ala-D-glu-meso-2-6-diaminopimeloyl-D-ala-D-ala => ADP + Phosphate + H+ + Undecaprenyl-diphospho-N-acetylmuramoyl-(N-acetylglucosamine)-L-alanyl-D-glutaminyl-meso-2,6-diaminopimeloyl-D-alanyl-D-alanine  (cytosol)
   Genes: Rectum_out_p_ctg_gfa_seq_fa_len_circular_1194489_1195787